One subsystem of AGORA 1.03 Bacteroides uniformis ATCC 8492, a genome-scale metabolic model of Bacteroides uniformis ATCC 8492: 30 reactions and 14 genes.

1. 3-deoxy-D-manno-octulosonic-acid 8-phosphate synthease, reversible
   D-Arabinose 5-phosphate + Water + Phosphoenolpyruvate <-> 3-Deoxy-D-manno-octulosonate 8-phosphate + hydrogenphosphate  (cytosol)
   Genes: 411479.1.peg.2613

2. 3-deoxy-manno-octulosonate-8-phosphatase, EC 3.1.3.45
   Water + 3-Deoxy-D-manno-octulosonate 8-phosphate -> 3-Deoxy-D-manno-2-octulosonate + hydrogenphosphate  (cytosol)
   Genes: 411479.1.peg.1407

3. 3-deoxy-manno-octulosonate cytidylyltransferase, EC 2.7.7.38
   CTP + 3-Deoxy-D-manno-2-octulosonate -> CMP-3-deoxy-D-manno-octulosonate + Diphosphate  (cytosol)
   Genes: 411479.1.peg.2700

4. 3-deoxy-D-manno-octulosonic acid transferase
   CMP-3-deoxy-D-manno-octulosonate + KDO-lipid IV(A) <-> CMP + proton + KDO(2)-lipid IV(A)  (cytosol)
   Genes: 411479.1.peg.1072

5. Endotoxin Synthesis (lauroyl transferase), EC 2.3.1.241
   Dodecanoyl-ACP (n-C12:0ACP) + KDO(2)-lipid IV(A) -> acyl carrier protein + KDO(2)-lipid IV(A) with laurate  (cytosol)
   Genes: 411479.1.peg.3249

6. Endotoxin Synthesis (myristoyl transferase), EC 2.3.1.243
   KDO(2)-lipid IV(A) with laurate + Myristoyl-ACP (n-C14:0ACP) -> acyl carrier protein + KDO(2)-lipid (A)  (cytosol)

7. heptosyltransferase I (LPS core synthesis), EC 2.4
   ADP-L-glycero-D-manno-heptose + KDO(2)-lipid (A) -> ADP + proton + heptosyl-kdo2-lipidA  (cytosol)

8. heptosyltransferase II (LPS core synthesis), EC 2
   ADP-L-glycero-D-manno-heptose + heptosyl-kdo2-lipidA -> ADP + proton + heptosyl-heptosyl-kdo2-lipidA  (cytosol)
   Genes: 411479.1.peg.1181

9. LPS heptose kinase I (LPS core synthesis)
   ATP + heptosyl-heptosyl-kdo2-lipidA -> ADP + proton + phospho-heptosyl-heptosyl-kdo2-lipidA  (cytosol)

10. heptosyltransferase III (LPS core synthesis)
   ADP-L-glycero-D-manno-heptose + phospho-heptosyl-heptosyl-kdo2-lipidA -> ADP + proton + heptosyl-phospho-heptosyl-heptosyl-kdo2-lipidA  (cytosol)

11. LPS heptose kinase II (LPS core synthesis)
   ATP + heptosyl-phospho-heptosyl-heptosyl-kdo2-lipidA -> ADP + proton + phospho-heptosyl-phospho-heptosyl-heptosyl-kdo2-lipidA  (cytosol)

12. 3-deoxy-D-manno-octulosonic acid transferase III (LPS core biosynthesis)
   CMP-3-deoxy-D-manno-octulosonate + phospho-heptosyl-phospho-heptosyl-heptosyl-kdo2-lipidA -> CMP + proton + kdo-phospho-heptosyl-phospho-heptosyl-heptosyl-kdo2-lipidA  (cytosol)

13. rhamnosyltransferase I (LPS core biosynthesis)
   dTDP-L-rhamnose + kdo-phospho-heptosyl-phospho-heptosyl-heptosyl-kdo2-lipidA -> dTDP + proton + inner core oligosaccharide lipid A (E coli)  (cytosol)

14. glucosyltransferase I (LPS core synthesis)
   inner core oligosaccharide lipid A (E coli) + UDPglucose -> glucosyl-inner core oligosaccharide lipid A + proton + UDP  (cytosol)

15. galactosyltransferase I (LPS core synthesis)
   glucosyl-inner core oligosaccharide lipid A + UDPglucose -> galactosyl-glucosyl-inner core oligosaccharide lipid A + proton + UDP  (cytosol)

16. glucosyltransferase II (LPS core synthesis)
   galactosyl-glucosyl-inner core oligosaccharide lipid A + UDPglucose -> glucosyl-galactosyl-glucosyl-inner core oligosaccharide lipid A + proton + UDP  (cytosol)

17. glucosyltransferase III (LPS core synthesis)
   glucosyl-galactosyl-glucosyl-inner core oligosaccharide lipid A + UDPglucose -> glucosyl-glucosyl-galactosyl-glucosyl-inner core oligosaccharide lipid A + proton + UDP  (cytosol)

18. heptosyltransferase IV (LPS core synthesis), EC 2.4.1.56
   ADP-L-glycero-D-manno-heptose + glucosyl-glucosyl-galactosyl-glucosyl-inner core oligosaccharide lipid A -> ADP + core oligosaccharide lipid A + proton  (cytosol)

19. 3-deoxy-D-manno-octulosonic acid transferase, EC 2.4.99.12
   CMP-3-deoxy-D-manno-octulosonate + 2,3,23-Tetrakis(beta-hydroxymyristoyl)-D-glucosaminyl-1,6-beta-D-glucosamine 1,4-bisphosphate -> CMP + proton + KDO-lipid IV(A)  (cytosol)
   Genes: 411479.1.peg.1072

20. sedoheptulose 7-phosphate isomerase (reversible)
   Sedoheptulose 7-phosphate <-> D-Glycero-D-manno-heptose 7-phosphate  (cytosol)

21. D-glycero-D-manno-heptose 7-phosphate kinase
   ATP + D-Glycero-D-manno-heptose 7-phosphate -> ADP + D-Glycero-D-manno-heptose 1,7-bisphosphate + proton  (cytosol)
   Genes: 411479.1.peg.1180

22. D-glycero-D-manno-heptose 1,7-bisphosphate phosphatase
   D-Glycero-D-manno-heptose 1,7-bisphosphate + Water -> D-Glycero-D-manno-heptose 1-phosphate + hydrogenphosphate  (cytosol)
   Genes: 411479.1.peg.1179

23. D-glycero-D-manno-hepose 1-phosphate adenyltransferase, EC 2.7.7.70
   ATP + D-Glycero-D-manno-heptose 1-phosphate + proton -> ADP-D-glycero-D-manno-heptose + Diphosphate  (cytosol)
   Genes: 411479.1.peg.1180

24. ADP-D-glycero-D-manno-heptose epimerase, EC 5.1.3.20
   ADP-D-glycero-D-manno-heptose -> ADP-L-glycero-D-manno-heptose  (cytosol)

25. dTDP-4-dehydrorhamnose reductase, reversible
   dTDP-4-dehydro-6-deoxy-L-mannose(2-) + proton + Nicotinamide adenine dinucleotide phosphate - reduced <-> dTDP-L-rhamnose + Nicotinamide adenine dinucleotide phosphate  (cytosol)
   Genes: 411479.1.peg.1379 or 411479.1.peg.2714

26. UDP-3-O-acetylglucosamine deacetylase, EC 3.5.1.108
   Water + UDP-3-O-(3-hydroxytetradecanoyl)-N-acetylglucosamine -> acetate + UDP-3-O-(3-hydroxytetradecanoyl)-D-glucosamine  (cytosol)

27. UDP-3-O-(3-hydroxymyristoyl)glucosamine acyltransferase, EC 2.3.1.191
   (R)-3-Hydroxytetradecanoyl-[acyl-carrier protein] + UDP-3-O-(3-hydroxytetradecanoyl)-D-glucosamine -> acyl carrier protein + proton + UDP-2,3-bis(3-hydroxytetradecanoyl)glucosamine  (cytosol)
   Genes: 411479.1.peg.85

28. Lipid A disaccaride synthase, EC 2.4.1.182
   2,3-Bis(3-hydroxytetradecanoyl)-beta-D-glucosaminyl 1-phosphate + UDP-2,3-bis(3-hydroxytetradecanoyl)glucosamine -> proton + Lipid A Disaccharide + UDP  (cytosol)
   Genes: 411479.1.peg.256

29. Tetraacyldisaccharide 4kinase, EC 2.7.1.130
   ATP + Lipid A Disaccharide -> ADP + proton + 2,3,23-Tetrakis(beta-hydroxymyristoyl)-D-glucosaminyl-1,6-beta-D-glucosamine 1,4-bisphosphate  (cytosol)
   Genes: 411479.1.peg.2515

30. UDP-sugar hydrolase, EC 3.6.1.54
   Water + UDP-2,3-bis(3-hydroxytetradecanoyl)glucosamine -> 2 proton + 2,3-Bis(3-hydroxytetradecanoyl)-beta-D-glucosaminyl 1-phosphate + UMP  (cytosol)
   Genes: 411479.1.peg.601

Genes: 411479.1.peg.1072, 411479.1.peg.3249, 411479.1.peg.1180, 411479.1.peg.1179, 411479.1.peg.1181, 411479.1.peg.2700, 411479.1.peg.1407, 411479.1.peg.2613, 411479.1.peg.256, 411479.1.peg.1379, 411479.1.peg.2714, 411479.1.peg.2515, 411479.1.peg.85, 411479.1.peg.601

Subsystem: Lipopolysaccharide biosynthesis